# Biosynthesis of cofactors - Citricoccus muralis
KEGG pathway cmua01240
Organism: Citricoccus muralis (Prokaryotes > Bacteria > Actinomycetota > Citricoccus)
Genes are placed on KEGG's reference pathway by orthology. The organism may not use every step.
Class: Pathway map

[Siroheme biosynthesis, glutamyl-tRNA => siroheme (module M00846, complete in this genome)]
1. L-Glutamyl-tRNA(Glu) => (S)-4-Amino-5-oxopentanoate. L-Glutamyl-tRNA(Glu) + NADPH + H+ <=> (S)-4-Amino-5-oxopentanoate + tRNA(Glu) + NADP+ (R04109, EC 1.2.1.70). Catalysed by glutamyl-tRNA reductase: P8192_09730.
2. (S)-4-Amino-5-oxopentanoate => 5-Aminolevulinate. 5-Aminolevulinate <=> (S)-4-Amino-5-oxopentanoate (R02272, EC 5.4.3.8). Catalysed by glutamate-1-semialdehyde 2,1-aminomutase: hemL (P8192_09680).
3. 5-Aminolevulinate => Porphobilinogen. 2 5-Aminolevulinate <=> Porphobilinogen + 2 H2O (R00036, EC 4.2.1.24). Catalysed by porphobilinogen synthase: hemB (P8192_09685).
4. Porphobilinogen => Hydroxymethylbilane. 4 Porphobilinogen + H2O <=> Hydroxymethylbilane + 4 Ammonia (R00084, EC 2.5.1.61). Catalysed by hydroxymethylbilane synthase: hemC (P8192_09705).
5. Hydroxymethylbilane => Uroporphyrinogen III. Hydroxymethylbilane <=> Uroporphyrinogen III + H2O (R03165, EC 4.2.1.75). Catalysed by uroporphyrinogen-III synthase: P8192_09700, P8192_12260.
6. Uroporphyrinogen III => Precorrin 2. 2 S-Adenosyl-L-methionine + Uroporphyrinogen III <=> 2 S-Adenosyl-L-homocysteine + Precorrin 2 (R03194, EC 2.1.1.107). Catalysed by uroporphyrin-III C-methyltransferase / precorrin-2 dehydrogenase / sirohydrochlorin ferrochelatase: cobA (P8192_12265).
7. Precorrin 2 => Sirohydrochlorin. Precorrin 2 + NAD+ <=> Sirohydrochlorin + NADH + H+ (R03947, EC 1.3.1.76). Catalysed by uroporphyrin-III C-methyltransferase / precorrin-2 dehydrogenase / sirohydrochlorin ferrochelatase: cobA.
8. Sirohydrochlorin => Siroheme. Siroheme + 2 H+ <=> Fe2+ + Sirohydrochlorin (R02864, EC 4.99.1.4). Catalysed by uroporphyrin-III C-methyltransferase / precorrin-2 dehydrogenase / sirohydrochlorin ferrochelatase: cobA.

[Tetrahydrofolate biosynthesis, GTP => THF (module M00126, complete in this genome)]
1. GTP => Formamidopyrimidine nucleoside triphosphate. GTP + H2O <=> Formamidopyrimidine nucleoside triphosphate (R00428, EC 3.5.4.16). Catalysed by GTP cyclohydrolase IA: folE (P8192_01140).
2. Formamidopyrimidine nucleoside triphosphate => 2,5-Diaminopyrimidine nucleoside triphosphate. Formamidopyrimidine nucleoside triphosphate + H2O <=> 2,5-Diaminopyrimidine nucleoside triphosphate + Formate (R05046, EC 3.5.4.16). Catalysed by GTP cyclohydrolase IA: folE.
3. 2,5-Diaminopyrimidine nucleoside triphosphate <=> 2,5-Diamino-6-(5'-triphosphoryl-3',4'-trihydroxy-2'-oxopentyl)-amino-4-oxopyrimidine (R05048, EC 3.5.4.16). Catalysed by GTP cyclohydrolase IA: folE.
4. 2,5-Diamino-6-(5'-triphosphoryl-3',4'-trihydroxy-2'-oxopentyl)-amino-4-oxopyrimidine => 7,8-Dihydroneopterin 3'-triphosphate. 7,8-Dihydroneopterin 3'-triphosphate + H2O <=> 2,5-Diamino-6-(5'-triphosphoryl-3',4'-trihydroxy-2'-oxopentyl)-amino-4-oxopyrimidine (R04639, EC 3.5.4.16). Catalysed by GTP cyclohydrolase IA: folE.
5. 7,8-Dihydroneopterin 3'-triphosphate => Dihydroneopterin phosphate. Reaction R04638. No gene is listed for this step.
6. Dihydroneopterin phosphate => 7,8-Dihydroneopterin. Reaction R04621. No gene is listed for this step.
  Alternative to steps 5-6: 7,8-Dihydroneopterin 3'-triphosphate => 7,8-Dihydroneopterin. 7,8-Dihydroneopterin 3'-triphosphate + 3 H2O <=> 7,8-Dihydroneopterin + 3 Orthophosphate (R04620, EC 3.1.3.1). Catalysed by alkaline phosphatase: P8192_11830.
7. 7,8-Dihydroneopterin => 6-(Hydroxymethyl)-7,8-dihydropterin. 7,8-Dihydroneopterin <=> Glycolaldehyde + 6-(Hydroxymethyl)-7,8-dihydropterin (R03504, EC 4.1.2.25). Catalysed by 7,8-dihydroneopterin aldolase/epimerase/oxygenase: folB (P8192_01150).
8. 6-(Hydroxymethyl)-7,8-dihydropterin => 6-Hydroxymethyl-7,8-dihydropterin diphosphate. ATP + 6-(Hydroxymethyl)-7,8-dihydropterin <=> AMP + 6-Hydroxymethyl-7,8-dihydropterin diphosphate (R03503, EC 2.7.6.3). Catalysed by 2-amino-4-hydroxy-6-hydroxymethyldihydropteridine diphosphokinase: folK (P8192_01155).
9. From the product of step 7: 6-(Hydroxymethyl)-7,8-dihydropterin => Dihydropteroate. 6-(Hydroxymethyl)-7,8-dihydropterin + 4-Aminobenzoate <=> Dihydropteroate + H2O (R03066, EC 2.5.1.15). Catalysed by dihydropteroate synthase: folP (P8192_01145).
10. From the product of step 8: 6-Hydroxymethyl-7,8-dihydropterin diphosphate => Dihydropteroate. 6-Hydroxymethyl-7,8-dihydropterin diphosphate + 4-Aminobenzoate <=> Diphosphate + Dihydropteroate (R03067, EC 2.5.1.15). Catalysed by dihydropteroate synthase: folP.
11. Dihydropteroate => Dihydrofolate. ATP + Dihydropteroate + L-Glutamate <=> ADP + Orthophosphate + Dihydrofolate (R02237, EC 6.3.2.12, 6.3.2.17). Catalysed by dihydrofolate synthase / folylpolyglutamate synthase: P8192_07090.
12. Dihydrofolate <=> Tetrahydrofolate. Tetrahydrofolate + NAD+ <=> Dihydrofolate + NADH + H+ (R00936, EC 1.5.1.3). Catalysed by dihydrofolate reductase: P8192_10935. Alternatively: Tetrahydrofolate + NADP+ <=> Dihydrofolate + NADPH + H+ (R00939, EC 1.5.1.3). Catalysed by dihydrofolate reductase: P8192_10935.

[Pyrimidine ribonucleotide biosynthesis, UMP => UDP/UTP,CDP/CTP (module M00052, complete in this genome)]
1. UMP <=> UDP. ATP + UMP <=> ADP + UDP (R00158, EC 2.7.4.22). Catalysed by uridylate kinase: pyrH (P8192_05635).
2. UDP <=> UTP. ATP + UDP <=> ADP + UTP (R00156, EC 2.7.4.6). Catalysed by nucleoside-diphosphate kinase: ndk (P8192_07100).
3. UTP => CTP. ATP + UTP + Ammonia <=> ADP + Orthophosphate + CTP (R00571, EC 6.3.4.2). Catalysed by CTP synthase: P8192_09225. Alternatively: ATP + UTP + L-Glutamine + H2O <=> ADP + Orthophosphate + CTP + L-Glutamate (R00573, EC 6.3.4.2). Catalysed by CTP synthase: P8192_09225.
4. CTP <=> CDP. ATP + CDP <=> ADP + CTP (R00570, EC 2.7.4.6). Catalysed by nucleoside-diphosphate kinase: ndk.

[Pantothenate biosynthesis, valine/L-aspartate => pantothenate (module M00119, complete in this genome)]
1. L-Valine <=> 3-Methyl-2-oxobutanoic acid. L-Valine + 2-Oxoglutarate <=> 3-Methyl-2-oxobutanoic acid + L-Glutamate (R01214, EC 2.6.1.42). Catalysed by branched-chain amino acid aminotransferase: P8192_06410.
2. 3-Methyl-2-oxobutanoic acid => 2-Dehydropantoate. 5,10-Methylenetetrahydrofolate + 3-Methyl-2-oxobutanoic acid + H2O <=> Tetrahydrofolate + 2-Dehydropantoate (R01226, EC 2.1.2.11). Catalysed by 3-methyl-2-oxobutanoate hydroxymethyltransferase: panB (P8192_08690).
3. 2-Dehydropantoate => (R)-Pantoate. (R)-Pantoate + NADP+ <=> 2-Dehydropantoate + NADPH + H+ (R02472, EC 1.1.1.169). Catalysed by 2-dehydropantoate 2-reductase: P8192_12240, P8192_12690.
4. New starting compound: L-Aspartate => beta-Alanine. L-Aspartate <=> beta-Alanine + CO2 (R00489, EC 4.1.1.11). Catalysed by aspartate 1-decarboxylase: P8192_02285.
5. (R)-Pantoate + beta-Alanine => Pantothenate. ATP + (R)-Pantoate + beta-Alanine <=> AMP + Diphosphate + Pantothenate (R02473, EC 6.3.2.1). Catalysed by pantoate--beta-alanine ligase: panC (P8192_01190).

[Coenzyme A biosynthesis, pantothenate => CoA (module M00120, complete in this genome)]
1. Pantothenate => D-4'-Phosphopantothenate. ATP + Pantothenate <=> ADP + D-4'-Phosphopantothenate (R03018, EC 2.7.1.33). Catalysed by type I pantothenate kinase: coaA (P8192_10440).
2. D-4'-Phosphopantothenate => (R)-4'-Phosphopantothenoyl-L-cysteine. CTP + D-4'-Phosphopantothenate + L-Cysteine <=> CMP + Diphosphate + (R)-4'-Phosphopantothenoyl-L-cysteine (R04231, EC 6.3.2.5). Catalysed by phosphopantothenoylcysteine decarboxylase / phosphopantothenate---cysteine ligase: coaBC (P8192_08250).
3. (R)-4'-Phosphopantothenoyl-L-cysteine => Pantetheine 4'-phosphate. (R)-4'-Phosphopantothenoyl-L-cysteine <=> Pantetheine 4'-phosphate + CO2 (R03269, EC 4.1.1.36). Catalysed by phosphopantothenoylcysteine decarboxylase / phosphopantothenate---cysteine ligase: coaBC.
4. Pantetheine 4'-phosphate => Dephospho-CoA. ATP + Pantetheine 4'-phosphate <=> Diphosphate + Dephospho-CoA (R03035, EC 2.7.7.3). Catalysed by pantetheine-phosphate adenylyltransferase: coaD (P8192_06515).
5. Dephospho-CoA => CoA. ATP + Dephospho-CoA <=> ADP + CoA (R00130, EC 2.7.1.24). Catalysed by dephospho-CoA kinase: coaE (P8192_07520).

[Adenine ribonucleotide biosynthesis, IMP => ADP,ATP (module M00049, complete in this genome)]
1. IMP => N6-(1,2-Dicarboxyethyl)-AMP. GTP + IMP + L-Aspartate <=> GDP + Orthophosphate + N6-(1,2-Dicarboxyethyl)-AMP (R01135, EC 6.3.4.4). Catalysed by adenylosuccinate synthase: P8192_01990.
2. N6-(1,2-Dicarboxyethyl)-AMP => AMP. N6-(1,2-Dicarboxyethyl)-AMP <=> Fumarate + AMP (R01083, EC 4.3.2.2). Catalysed by adenylosuccinate lyase: purB (P8192_13270).
3. AMP => ADP. ATP + AMP <=> 2 ADP (R00127, EC 2.7.4.3). Catalysed by adenylate kinase: P8192_10555.
4. ADP => ATP. ATP + NDP <=> ADP + Nucleoside triphosphate (R00331, EC 2.7.4.6). Catalysed by nucleoside-diphosphate kinase: ndk.

[C1-unit interconversion, prokaryotes (module M00140, complete in this genome)]
1. Tetrahydrofolate => 5,10-Methylenetetrahydrofolate. 5,10-Methylenetetrahydrofolate + Glycine + H2O <=> Tetrahydrofolate + L-Serine (R00945, EC 2.1.2.1). Catalysed by glycine hydroxymethyltransferase: glyA (P8192_04270), glyA (P8192_04670).
2. 5,10-Methylenetetrahydrofolate <=> 5,10-Methenyltetrahydrofolate. 5,10-Methylenetetrahydrofolate + NADP+ <=> 5,10-Methenyltetrahydrofolate + NADPH (R01220, EC 1.5.1.5). Catalysed by methylenetetrahydrofolate dehydrogenase (NADP+) / methenyltetrahydrofolate cyclohydrolase: P8192_04275.
3. 5,10-Methenyltetrahydrofolate <=> 10-Formyltetrahydrofolate. 5,10-Methenyltetrahydrofolate + H2O <=> 10-Formyltetrahydrofolate + H+ (R01655, EC 3.5.4.9). Catalysed by methylenetetrahydrofolate dehydrogenase (NADP+) / methenyltetrahydrofolate cyclohydrolase: P8192_04275.
4. 10-Formyltetrahydrofolate => Tetrahydrofolate. Tetrahydrofolate + Formate + ATP <=> ADP + Orthophosphate + 10-Formyltetrahydrofolate (R00943, EC 6.3.4.3). Catalysed by formate--tetrahydrofolate ligase: P8192_14350.

[Lipoic acid biosynthesis, plants and bacteria, octanoyl-ACP => dihydrolipoyl-E2/H (module M00881, complete in this genome)]
1. Octanoyl-[acp] => [Lipoyl-carrier protein E2]-N6-octanoyl-L-lysine. Octanoyl-[acp] + Lipoyl-carrier protein E2 <=> [Lipoyl-carrier protein E2]-N6-octanoyl-L-lysine + Acyl-carrier protein (R12427, EC 2.3.1.181). Catalysed by lipoyl(octanoyl) transferase: lipB (P8192_07025).
2. [Lipoyl-carrier protein E2]-N6-octanoyl-L-lysine => Enzyme N6-(dihydrolipoyl)lysine. [Lipoyl-carrier protein E2]-N6-octanoyl-L-lysine + [Fe-S] cluster scaffold protein carrying a [4Fe-4S]2+ cluster + 2 S-Adenosyl-L-methionine + 2 Reduced [2Fe-2S] ferredoxin + 8 H+ <=> Enzyme N6-(dihydrolipoyl)lysine + [Fe-S] cluster scaffold protein + 2 Hydrogen sulfide + 4 Fe2+ + 2 L-Methionine + 2 5'-Deoxyadenosine + 2 Oxidized [2Fe-2S] ferredoxin (R12423, EC 2.8.1.8). Catalysed by lipoyl synthase: lipA (P8192_07030).
3. From the substrate of step 1: Octanoyl-[acp] => [Glycine cleavage system H]-N6-octanoyl-L-lysine. Octanoyl-[acp] + Glycine cleavage system H <=> [Glycine cleavage system H]-N6-octanoyl-L-lysine + Acyl-carrier protein (R12428, EC 2.3.1.181). Catalysed by lipoyl(octanoyl) transferase: lipB.
4. [Glycine cleavage system H]-N6-octanoyl-L-lysine => Dihydrolipoylprotein. [Glycine cleavage system H]-N6-octanoyl-L-lysine + [Fe-S] cluster scaffold protein carrying a [4Fe-4S]2+ cluster + 2 S-Adenosyl-L-methionine + 2 Reduced [2Fe-2S] ferredoxin + 8 H+ <=> Dihydrolipoylprotein + [Fe-S] cluster scaffold protein + 2 Hydrogen sulfide + 4 Fe2+ + 2 L-Methionine + 2 5'-Deoxyadenosine + 2 Oxidized [2Fe-2S] ferredoxin (R12424, EC 2.8.1.8). Catalysed by lipoyl synthase: lipA.

[Heme biosynthesis, plants and bacteria, glutamate => heme (module M00121, partly present)]
1. L-Glutamate => L-Glutamyl-tRNA(Glu). tRNA(Glu) + L-Glutamate + ATP <=> L-Glutamyl-tRNA(Glu) + Diphosphate + AMP (R05578, EC 6.1.1.17). Catalysed by glutamyl-tRNA synthetase: gluQRS (P8192_02850), gltX (P8192_06420).
2. L-Glutamyl-tRNA(Glu) => (S)-4-Amino-5-oxopentanoate. Reaction R04109 (P8192_09730), as in step 1 of module M00846.
3. (S)-4-Amino-5-oxopentanoate => 5-Aminolevulinate. Reaction R02272 (hemL), as in step 2 of module M00846.
4. 5-Aminolevulinate => Porphobilinogen. Reaction R00036 (hemB), as in step 3 of module M00846.
5. Porphobilinogen => Hydroxymethylbilane. Reaction R00084 (hemC), as in step 4 of module M00846.
6. Hydroxymethylbilane => Uroporphyrinogen III. Reaction R03165 (P8192_09700, P8192_12260), as in step 5 of module M00846.
7. Uroporphyrinogen III => Coproporphyrinogen III. Uroporphyrinogen III <=> Coproporphyrinogen III + 4 CO2 (R03197, EC 4.1.1.37). Catalysed by uroporphyrinogen decarboxylase: hemE (P8192_09725).
8. Coproporphyrinogen III => Protoporphyrinogen IX. Reaction R03220 or R06895. No gene is listed for this step.
9. Protoporphyrinogen IX => Protoporphyrin. Protoporphyrinogen IX + 3 Oxygen <=> Protoporphyrin + 3 Hydrogen peroxide (R03222, EC 1.3.3.4). Catalysed by protoporphyrinogen/coproporphyrinogen III oxidase: P8192_09720. Alternatively: Protoporphyrinogen IX + 3 Quinone <=> Protoporphyrin + 3 Hydroquinone (R09489, EC 1.3.5.3). Catalysed by menaquinone-dependent protoporphyrinogen oxidase: P8192_11820.
10. Protoporphyrin => Heme. Protoporphyrin + Fe2+ <=> Heme + 2 H+ (R00310, EC 4.98.1.1). Catalysed by protoporphyrin/coproporphyrin ferrochelatase: P8192_09025, P8192_09710.

[Riboflavin biosynthesis, plants and bacteria, GTP => riboflavin/FMN/FAD (module M00125, partly present)]
1. GTP => 2,5-Diamino-6-(5-phospho-D-ribosylamino)pyrimidin-4(3H)-one. GTP + 4 H2O <=> Formate + 2,5-Diamino-6-(5-phospho-D-ribosylamino)pyrimidin-4(3H)-one + 2 Orthophosphate (R00425, EC 3.5.4.25). Catalysed by 3,4-dihydroxy 2-butanone 4-phosphate synthase / GTP cyclohydrolase II: ribB (P8192_08665).
2. 2,5-Diamino-6-(5-phospho-D-ribosylamino)pyrimidin-4(3H)-one => 5-Amino-6-(5'-phosphoribosylamino)uracil. 2,5-Diamino-6-(5-phospho-D-ribosylamino)pyrimidin-4(3H)-one + H2O <=> 5-Amino-6-(5'-phosphoribosylamino)uracil + Ammonia (R03459, EC 3.5.4.26). Catalysed by diaminohydroxyphosphoribosylaminopyrimidine deaminase / 5-amino-6-(5-phosphoribosylamino)uracil reductase: ribD (P8192_08655).
3. 5-Amino-6-(5'-phosphoribosylamino)uracil => 5-Amino-6-(5'-phospho-D-ribitylamino)uracil. 5-Amino-6-(5'-phospho-D-ribitylamino)uracil + NADP+ <=> 5-Amino-6-(5'-phosphoribosylamino)uracil + NADPH + H+ (R03458, EC 1.1.1.193). Catalysed by diaminohydroxyphosphoribosylaminopyrimidine deaminase / 5-amino-6-(5-phosphoribosylamino)uracil reductase: ribD.
4. 5-Amino-6-(5'-phospho-D-ribitylamino)uracil => 5-Amino-6-(1-D-ribitylamino)uracil. Reaction R07280. No gene is listed for this step.
5. New starting compound: D-Ribulose 5-phosphate => L-3,4-Dihydroxybutan-2-one 4-phosphate. D-Ribulose 5-phosphate <=> L-3,4-Dihydroxybutan-2-one 4-phosphate + Formate (R07281, EC 4.1.99.12). Catalysed by 3,4-dihydroxy 2-butanone 4-phosphate synthase / GTP cyclohydrolase II: ribB.
6. 5-Amino-6-(1-D-ribitylamino)uracil + L-3,4-Dihydroxybutan-2-one 4-phosphate => 6,7-Dimethyl-8-(D-ribityl)lumazine. 5-Amino-6-(1-D-ribitylamino)uracil + L-3,4-Dihydroxybutan-2-one 4-phosphate <=> 6,7-Dimethyl-8-(D-ribityl)lumazine + 2 H2O + Orthophosphate (R04457, EC 2.5.1.78). Catalysed by 6,7-dimethyl-8-ribityllumazine synthase: ribH (P8192_08670).
7. 6,7-Dimethyl-8-(D-ribityl)lumazine => Riboflavin. 2 6,7-Dimethyl-8-(D-ribityl)lumazine <=> Riboflavin + 5-Amino-6-(1-D-ribitylamino)uracil (R00066, EC 2.5.1.9). Catalysed by riboflavin synthase: P8192_08660.
8. Riboflavin => FMN. ATP + Riboflavin <=> ADP + FMN (R00549, EC 2.7.1.26). Catalysed by riboflavin kinase / FMN adenylyltransferase: P8192_05730.
9. FMN => FAD. ATP + FMN <=> Diphosphate + FAD (R00161, EC 2.7.7.2). Catalysed by riboflavin kinase / FMN adenylyltransferase: P8192_05730.

[Heme biosynthesis, bacteria, glutamyl-tRNA => coproporphyrin III => heme (module M00926, partly present)]
1. L-Glutamyl-tRNA(Glu) => (S)-4-Amino-5-oxopentanoate. Reaction R04109 (P8192_09730), as in step 1 of module M00846.
2. (S)-4-Amino-5-oxopentanoate => 5-Aminolevulinate. Reaction R02272 (hemL), as in step 2 of module M00846.
3. 5-Aminolevulinate => Porphobilinogen. Reaction R00036 (hemB), as in step 3 of module M00846.
4. Porphobilinogen => Hydroxymethylbilane. Reaction R00084 (hemC), as in step 4 of module M00846.
5. Hydroxymethylbilane => Uroporphyrinogen III. Reaction R03165 (P8192_09700, P8192_12260), as in step 5 of module M00846.
6. Uroporphyrinogen III => Coproporphyrinogen III. Reaction R03197 (hemE), as in step 7 of module M00121.
7. Coproporphyrinogen III => Coproporphyrin III. Coproporphyrinogen III + 3 Oxygen <=> Coproporphyrin III + 3 Hydrogen peroxide (R04178, EC 1.3.3.15). Catalysed by protoporphyrinogen/coproporphyrinogen III oxidase: P8192_09720.
8. Coproporphyrin III => Fe-coproporphyrin III. Fe-coproporphyrin III + 2 H+ <=> Coproporphyrin III + Fe2+ (R11329, EC 4.99.1.9). Catalysed by protoporphyrin/coproporphyrin ferrochelatase: P8192_09025, P8192_09710.
9. Fe-coproporphyrin III => Heme. Reaction R11522. No gene is listed for this step.

[Menaquinone biosynthesis, chorismate (+ polyprenyl-PP) => menaquinol (module M00116, partly present)]
1. Chorismate <=> Isochorismate (R01717, EC 5.4.4.2). Catalysed by menaquinone-specific isochorismate synthase: P8192_11155.
2. Isochorismate => 2-Succinyl-5-enolpyruvyl-6-hydroxy-3-cyclohexene-1-carboxylate. Isochorismate + 2-Oxoglutarate <=> 2-Succinyl-5-enolpyruvyl-6-hydroxy-3-cyclohexene-1-carboxylate + CO2 (R08165, EC 2.2.1.9). Catalysed by 2-succinyl-5-enolpyruvyl-6-hydroxy-3-cyclohexene-1-carboxylate synthase: menD (P8192_11165).
3. 2-Succinyl-5-enolpyruvyl-6-hydroxy-3-cyclohexene-1-carboxylate => (1R,6R)-6-Hydroxy-2-succinylcyclohexa-2,4-diene-1-carboxylate. Reaction R08166. No gene is listed for this step.
4. (1R,6R)-6-Hydroxy-2-succinylcyclohexa-2,4-diene-1-carboxylate => 2-Succinylbenzoate. 2-Succinylbenzoate + H2O <=> (1R,6R)-6-Hydroxy-2-succinylcyclohexa-2,4-diene-1-carboxylate (R04031, EC 4.2.1.113). Catalysed by o-succinylbenzoate synthase: P8192_11170.
5. 2-Succinylbenzoate => 2-Succinylbenzoyl-CoA. ATP + 2-Succinylbenzoate + CoA <=> AMP + Diphosphate + 2-Succinylbenzoyl-CoA (R04030, EC 6.2.1.26). Catalysed by o-succinylbenzoate---CoA ligase: P8192_11260.
6. 2-Succinylbenzoyl-CoA => 1,4-Dihydroxy-2-naphthoyl-CoA. 2-Succinylbenzoyl-CoA <=> 1,4-Dihydroxy-2-naphthoyl-CoA + H2O (R07263, EC 4.1.3.36). Catalysed by naphthoate synthase: P8192_11255.
7. 1,4-Dihydroxy-2-naphthoyl-CoA => 1,4-Dihydroxy-2-naphthoate. Reaction R07262. No gene is listed for this step.
8. 1,4-Dihydroxy-2-naphthoate + all-trans-Polyprenyl diphosphate => Demethylmenaquinol. all-trans-Polyprenyl diphosphate + 1,4-Dihydroxy-2-naphthoate <=> Demethylmenaquinol + Diphosphate + CO2 (R10757, EC 2.5.1.74). Catalysed by 1,4-dihydroxy-2-naphthoate polyprenyltransferase: P8192_11265.
9. Demethylmenaquinol => Menaquinol. Demethylmenaquinol + S-Adenosyl-L-methionine <=> Menaquinol + S-Adenosyl-L-homocysteine (R09736, EC 2.1.1.163). Catalysed by demethylmenaquinone methyltransferase / 2-methoxy-6-polyprenyl-1,4-benzoquinol methylase: P8192_14055.

[De novo pyrimidine biosynthesis, glutamine (+ PRPP) => UMP (module M00051, partly present)]
1. L-Glutamine => Carbamoyl phosphate. 2 ATP + L-Glutamine + HCO3- + H2O <=> 2 ADP + Orthophosphate + L-Glutamate + Carbamoyl phosphate (R00575, EC 6.3.5.5). Catalysed by carbamoyl-phosphate synthase large subunit: P8192_03255, carB (P8192_08275); carbamoyl-phosphate synthase small subunit: carA (P8192_08280).
2. Carbamoyl phosphate => N-Carbamoyl-L-aspartate. Carbamoyl phosphate + L-Aspartate <=> Orthophosphate + N-Carbamoyl-L-aspartate (R01397, EC 2.1.3.2). Catalysed by aspartate carbamoyltransferase catalytic subunit: P8192_08295.
3. N-Carbamoyl-L-aspartate => (S)-Dihydroorotate. (S)-Dihydroorotate + H2O <=> N-Carbamoyl-L-aspartate (R01993, EC 3.5.2.3). Catalysed by dihydroorotase: P8192_08290.
4. (S)-Dihydroorotate => Orotate. (S)-Dihydroorotate + Quinone <=> Orotate + Hydroquinone (R01868, EC 1.3.5.2). Catalysed by dihydroorotate dehydrogenase: P8192_08090.
5. Orotate + 5-Phospho-alpha-D-ribose 1-diphosphate => Orotidine 5'-phosphate. Orotidine 5'-phosphate + Diphosphate <=> Orotate + 5-Phospho-alpha-D-ribose 1-diphosphate (R01870, EC 2.4.2.10). Catalysed by orotate phosphoribosyltransferase: pyrE (P8192_01895).
6. Orotidine 5'-phosphate => UMP. Orotidine 5'-phosphate <=> UMP + CO2 (R00965, EC 4.1.1.23). Catalysed by orotidine-5'-phosphate decarboxylase: pyrF (P8192_08270).

[NAD biosynthesis, aspartate => quinolinate => NAD (module M00115, partly present)]
1. L-Aspartate => Iminoaspartate. L-Aspartate + NAD+ <=> Iminoaspartate + NADH + H+ (R07410, EC 1.4.1.21). Catalysed by aspartate dehydrogenase: P8192_13870. Alternatively: L-Aspartate + NADP+ <=> Iminoaspartate + NADPH + H+ (R07407, EC 1.4.1.21). Catalysed by aspartate dehydrogenase: P8192_13870.
2. Iminoaspartate => Quinolinate. Reaction R04292. No gene is listed for this step.
3. Quinolinate => Nicotinate D-ribonucleotide. Reaction R03348. No gene is listed for this step.
4. Nicotinate D-ribonucleotide => Deamino-NAD+. ATP + Nicotinate D-ribonucleotide <=> Diphosphate + Deamino-NAD+ (R03005, EC 2.7.7.18). Catalysed by nicotinate-nucleotide adenylyltransferase: nadD (P8192_07145).
5. Deamino-NAD+ => NAD+. ATP + Deamino-NAD+ + Ammonia <=> AMP + Diphosphate + NAD+ (R00189, EC 6.3.1.5). Catalysed by NAD+ synthase: nadE (P8192_01775).

[Molybdenum cofactor biosynthesis, GTP => molybdenum cofactor (module M00880, partly present)]
1. GTP => (8S)-3',8-Cyclo-7,8-dihydroguanosine 5'-triphosphate. GTP + S-Adenosyl-L-methionine + Reduced acceptor <=> (8S)-3',8-Cyclo-7,8-dihydroguanosine 5'-triphosphate + 5'-Deoxyadenosine + L-Methionine + Acceptor (R09394, EC 4.1.99.22). Catalysed by GTP 3',8-cyclase: moaA (P8192_00630).
2. (8S)-3',8-Cyclo-7,8-dihydroguanosine 5'-triphosphate => Precursor Z. (8S)-3',8-Cyclo-7,8-dihydroguanosine 5'-triphosphate + H2O <=> Precursor Z + Diphosphate (R11372, EC 4.6.1.17). Catalysed by cyclic pyranopterin monophosphate synthase: moaC (P8192_00605).
3. Precursor Z => Molybdopterin. Precursor Z + 2 Thiocarboxy-[sulfur-carrier protein] <=> Molybdopterin + 2 Sulfur-carrier protein (R09395, EC 2.8.1.12). Catalysed by molybdopterin synthase catalytic subunit: P8192_00625.
4. Molybdopterin => Adenylated molybdopterin. Reaction R09726. No gene is listed for this step.
5. Adenylated molybdopterin => Molybdoenzyme molybdenum cofactor. Adenylated molybdopterin + Molybdate <=> Molybdoenzyme molybdenum cofactor + AMP + H2O (R09735, EC 2.10.1.1). Catalysed by molybdopterin molybdotransferase: P8192_00610, P8192_00680.

[Further reactions]
  Malonyl-[acp] methyl ester => 3-Ketoglutaryl-[acp] methyl ester. Malonyl-[acp] methyl ester + Malonyl-[acyl-carrier protein] <=> 3-Ketoglutaryl-[acp] methyl ester + CO2 + Acyl-carrier protein (R10115, EC 2.3.1.179). Catalysed by 3-oxoacyl-[acyl-carrier-protein] synthase II: fabF (P8192_06750).
  3-Ketoglutaryl-[acp] methyl ester => 3-Hydroxyglutaryl-[acp] methyl ester. 3-Ketoglutaryl-[acp] methyl ester + NADPH + H+ <=> 3-Hydroxyglutaryl-[acp] methyl ester + NADP+ (R10116, EC 1.1.1.100). Catalysed by 3-oxoacyl-[acyl-carrier protein] reductase: P8192_00415, P8192_02385, P8192_02495, P8192_07710, P8192_07785, P8192_13895, P8192_13900, P8192_14345.
  Glutaryl-[acp] methyl ester => 3-Ketopimeloyl-[acp] methyl ester. Glutaryl-[acp] methyl ester + Malonyl-[acyl-carrier protein] <=> 3-Ketopimeloyl-[acp] methyl ester + CO2 + Acyl-carrier protein (R10119, EC 2.3.1.179). Catalysed by 3-oxoacyl-[acyl-carrier-protein] synthase II: fabF.
  3-Ketopimeloyl-[acp] methyl ester => 3-Hydroxypimeloyl-[acp] methyl ester. 3-Ketopimeloyl-[acp] methyl ester + NADPH + H+ <=> 3-Hydroxypimeloyl-[acp] methyl ester + NADP+ (R10120, EC 1.1.1.100). Catalysed by 3-oxoacyl-[acyl-carrier protein] reductase: P8192_00415, P8192_02385, P8192_02495, P8192_07710, P8192_07785, P8192_13895, P8192_13900, P8192_14345.
  4-Amino-2-methyl-5-(phosphooxymethyl)pyrimidine => 4-Amino-5-hydroxymethyl-2-methylpyrimidine diphosphate. ATP + 4-Amino-2-methyl-5-(phosphooxymethyl)pyrimidine <=> ADP + 4-Amino-5-hydroxymethyl-2-methylpyrimidine diphosphate (R04509, EC 2.7.4.7). Catalysed by hydroxymethylpyrimidine/phosphomethylpyrimidine kinase: thiD (P8192_14330).
  4-Amino-5-hydroxymethyl-2-methylpyrimidine diphosphate + 2-(2-Carboxy-4-methylthiazol-5-yl)ethyl phosphate => Thiamin monophosphate. 4-Amino-5-hydroxymethyl-2-methylpyrimidine diphosphate + 2-(2-Carboxy-4-methylthiazol-5-yl)ethyl phosphate <=> Thiamin monophosphate + Diphosphate + CO2 (R10712, EC 2.5.1.3). Catalysed by thiamine-phosphate pyrophosphorylase: thiE (P8192_14335).
  2-Methoxy-6-all-trans-polyprenyl-1,4-benzoquinol => 5-Methoxy-2-methyl-3-(all-trans-polyprenyl)benzene-1,4-diol. S-Adenosyl-L-methionine + 2-Methoxy-6-all-trans-polyprenyl-1,4-benzoquinol <=> S-Adenosyl-L-homocysteine + 5-Methoxy-2-methyl-3-(all-trans-polyprenyl)benzene-1,4-diol (R09737, EC 2.1.1.201). Catalysed by demethylmenaquinone methyltransferase / 2-methoxy-6-polyprenyl-1,4-benzoquinol methylase: P8192_14055.
  D-Fructose 6-phosphate => D-Mannose 6-phosphate. D-Mannose 6-phosphate <=> D-Fructose 6-phosphate (R00772, EC 5.3.1.8). Catalysed by mannose-6-phosphate isomerase: manA (P8192_04545).
  D-Glucose 1-phosphate => UDP-glucose. UTP + D-Glucose 1-phosphate <=> Diphosphate + UDP-glucose (R00289, EC 2.7.7.9). Catalysed by UTP--glucose-1-phosphate uridylyltransferase: galU (P8192_00945).
  UDP-glucose => UDP-glucuronate. UDP-glucose + H2O + 2 NAD+ <=> UDP-glucuronate + 2 NADH + 2 H+ (R00286, EC 1.1.1.22). Catalysed by UDPglucose 6-dehydrogenase: P8192_00950.
  2-Oxo-3-hydroxy-4-phosphobutanoate <=> O-Phospho-4-hydroxy-L-threonine. O-Phospho-4-hydroxy-L-threonine + 2-Oxoglutarate <=> 2-Oxo-3-hydroxy-4-phosphobutanoate + L-Glutamate (R05085, EC 2.6.1.52). Catalysed by phosphoserine aminotransferase: serC (P8192_03920).
  Thiamin monophosphate => Thiamine. Thiamin monophosphate + H2O <=> Thiamine + Orthophosphate (R02135, EC 3.1.3.1). Catalysed by alkaline phosphatase: P8192_11830.
  Dethiobiotin => Biotin. Dethiobiotin + Sulfur donor + 2 S-Adenosyl-L-methionine + 2 e- + 2 H+ <=> Biotin + 2 L-Methionine + 2 5'-Deoxyadenosine (R01078, EC 2.8.1.6). Catalysed by biotin synthase: bioB (P8192_09660).
  3-Sulfopyruvate => Sulfoacetaldehyde. 3-Sulfopyruvate <=> Sulfoacetaldehyde + CO2 (R05774, EC 4.1.1.79). Catalysed by sulfopyruvate decarboxylase subunit beta: P8192_05545.
  3-Aminopropanal => beta-Alanine. 3-Aminopropanal + NAD+ + H2O <=> beta-Alanine + NADH + H+ (R00904, EC 1.2.1.3). Catalysed by aldehyde dehydrogenase (NAD+): P8192_00980, P8192_12665.
  D-Ribose 5-phosphate + D-Glyceraldehyde 3-phosphate + L-Glutamine => Pyridoxal phosphate. D-Ribose 5-phosphate + D-Glyceraldehyde 3-phosphate + L-Glutamine <=> Pyridoxal phosphate + L-Glutamate + 3 H2O + Orthophosphate (R10089, EC 4.3.3.6). Catalysed by pyridoxal 5'-phosphate synthase pdxS subunit: pdxS (P8192_04915); pyridoxal 5'-phosphate synthase pdxT subunit: pdxT (P8192_04910).
  Chorismate => 4-Amino-4-deoxychorismate. Chorismate + L-Glutamine <=> 4-Amino-4-deoxychorismate + L-Glutamate (R01716, EC 2.6.1.85). Catalysed by para-aminobenzoate synthetase component II: P8192_00535; para-aminobenzoate synthetase: P8192_05115.
  Phylloquinone => Phylloquinol. Phylloquinone + NADH + H+ <=> Phylloquinol + NAD+ (R03816, EC 1.6.5.2). Catalysed by NAD(P)H dehydrogenase (quinone): P8192_14370.
  Heme => Heme O. Heme + H2O + trans,trans-Farnesyl diphosphate <=> Heme O + Diphosphate (R07411, EC 2.5.1.141). Catalysed by heme o synthase: P8192_07645.
  Heme O => Heme A. Heme O + H2O + 2 Acceptor <=> Heme A + 2 Reduced acceptor (R07412, EC 1.17.99.9). Catalysed by heme a synthase: P8192_07650.
  GTP => 7,8-Dihydroneopterin 3'-triphosphate. GTP + H2O <=> 7,8-Dihydroneopterin 3'-triphosphate + Formate (R00424, EC 3.5.4.16). Catalysed by GTP cyclohydrolase IA: folE.
  4-Methyl-5-(2-phosphooxyethyl)thiazole + 4-Amino-5-hydroxymethyl-2-methylpyrimidine diphosphate => Thiamin monophosphate. 4-Amino-5-hydroxymethyl-2-methylpyrimidine diphosphate + 4-Methyl-5-(2-phosphooxyethyl)thiazole <=> Diphosphate + Thiamin monophosphate (R03223, EC 2.5.1.3). Catalysed by thiamine-phosphate pyrophosphorylase: thiE.
  Menaquinone => Menaquinol. Menaquinone + H+ + NADH <=> Menaquinol + NAD+ (R02964, EC 1.6.5.2). Catalysed by NAD(P)H dehydrogenase (quinone): P8192_14370.
  NAD+ => NADP+. ATP + NAD+ <=> ADP + NADP+ (R00104, EC 2.7.1.23). Catalysed by NAD+ kinase: P8192_09235.
  Dihydrofolate <=> Folate. Dihydrofolate + NAD+ <=> Folate + NADH + H+ (R02235, EC 1.5.1.3). Catalysed by dihydrofolate reductase: P8192_10935.
  Folate => Tetrahydrofolate. Tetrahydrofolate + 2 NAD+ <=> Folate + 2 NADH + 2 H+ (R00937, EC 1.5.1.3). Catalysed by dihydrofolate reductase: P8192_10935.
  Tetrahydrofolate <=> THF-L-glutamate. ATP + Tetrahydrofolate + L-Glutamate <=> ADP + Orthophosphate + THF-L-glutamate (R00942, EC 6.3.2.17). Catalysed by dihydrofolate synthase / folylpolyglutamate synthase: P8192_07090.
  Folate => Tetrahydrofolate. Tetrahydrofolate + 2 NADP+ <=> Folate + 2 NADPH + 2 H+ (R00940, EC 1.5.1.3). Catalysed by dihydrofolate reductase: P8192_10935.
  Dihydrofolate <=> Folate. Dihydrofolate + NADP+ <=> Folate + NADPH + H+ (R02236, EC 1.5.1.3). Catalysed by dihydrofolate reductase: P8192_10935.
  4-Amino-5-hydroxymethyl-2-methylpyrimidine => 4-Amino-2-methyl-5-(phosphooxymethyl)pyrimidine. ATP + 4-Amino-5-hydroxymethyl-2-methylpyrimidine <=> ADP + 4-Amino-2-methyl-5-(phosphooxymethyl)pyrimidine (R03471, EC 2.7.1.49). Catalysed by hydroxymethylpyrimidine/phosphomethylpyrimidine kinase: thiD.
  5-(2-Hydroxyethyl)-4-methylthiazole => 4-Methyl-5-(2-phosphooxyethyl)thiazole. ATP + 5-(2-Hydroxyethyl)-4-methylthiazole <=> ADP + 4-Methyl-5-(2-phosphooxyethyl)thiazole (R04448, EC 2.7.1.50). Catalysed by hydroxyethylthiazole kinase: thiM (P8192_14340).
  Enzyme N6-(dihydrolipoyl)lysine <=> Enzyme N6-(lipoyl)lysine. Enzyme N6-(dihydrolipoyl)lysine + NAD+ <=> Enzyme N6-(lipoyl)lysine + NADH + H+ (R07618, EC 1.8.1.4). Catalysed by dihydrolipoyl dehydrogenase: lpdA (P8192_08615).
  Pyridoxal <=> Pyridoxal phosphate. ATP + Pyridoxal <=> ADP + Pyridoxal phosphate (R00174, EC 2.7.1.35). Catalysed by pyridoxine kinase: thiD (P8192_03015).
  L-Methionine => S-Adenosyl-L-methionine. Orthophosphate + Diphosphate + S-Adenosyl-L-methionine <=> ATP + L-Methionine + H2O (R00177, EC 2.5.1.6). Catalysed by S-adenosylmethionine synthetase: metK (P8192_08245).
  Nicotinamide => Nicotinate. Nicotinamide + H2O <=> Nicotinate + Ammonia (R01268, EC 3.5.1.19). Catalysed by nicotinamidase/pyrazinamidase: P8192_06265.
  Nicotinate => Nicotinate D-ribonucleotide. Nicotinate D-ribonucleotide + Diphosphate + ADP + Orthophosphate <=> Nicotinate + 5-Phospho-alpha-D-ribose 1-diphosphate + ATP + H2O + H+ (R01724, EC 6.3.4.21). Catalysed by nicotinate phosphoribosyltransferase: P8192_06270.
  Pyridoxine <=> Pyridoxine phosphate. ATP + Pyridoxine <=> ADP + Pyridoxine phosphate (R01909, EC 2.7.1.35). Catalysed by pyridoxine kinase: thiD.
  L-Cysteine => [Enzyme]-S-sulfanylcysteine. [Enzyme]-cysteine + L-Cysteine <=> [Enzyme]-S-sulfanylcysteine + L-Alanine (R07460, EC 2.8.1.7). Catalysed by cysteine desulfurase: P8192_09565.
  Octanoic acid => [Lipoyl-carrier protein E2]-N6-octanoyl-L-lysine. ATP + Octanoic acid + Lipoyl-carrier protein E2 <=> [Lipoyl-carrier protein E2]-N6-octanoyl-L-lysine + AMP + Diphosphate (R12429, EC 6.3.1.20). Catalysed by lipoate---protein ligase: P8192_07750.
  7,8-Dihydrobiopterin => Tetrahydrobiopterin. Tetrahydrobiopterin + NADP+ <=> 7,8-Dihydrobiopterin + NADPH + H+ (R11765, EC 1.5.1.3). Catalysed by dihydrofolate reductase: P8192_10935.
  THF-polyglutamate <=> THF-polyglutamate. ATP + THF-polyglutamate(n) + L-Glutamate <=> ADP + Orthophosphate + THF-polyglutamate(n+1) (R04241, EC 6.3.2.17). Catalysed by dihydrofolate synthase / folylpolyglutamate synthase: P8192_07090.

[Modules complete in this genome]
  Tetrahydrofolate biosynthesis, GTP => THF (M00126)
  Adenine ribonucleotide biosynthesis, IMP => ADP,ATP (M00049)
  Pyrimidine ribonucleotide biosynthesis, UMP => UDP/UTP,CDP/CTP (M00052)
  C1-unit interconversion, prokaryotes (M00140)
  Pantothenate biosynthesis, valine/L-aspartate => pantothenate (M00119)
  Coenzyme A biosynthesis, pantothenate => CoA (M00120)
  Siroheme biosynthesis, glutamyl-tRNA => siroheme (M00846)
  Lipoic acid biosynthesis, plants and bacteria, octanoyl-ACP => dihydrolipoyl-E2/H (M00881)
  Pyridoxal phosphate biosynthesis, R5P + glyceraldehyde-3P + glutamine => pyridoxal-P (M00916)
